One subsystem of Andres (Talon-Jost/SynCom), a genome-scale metabolic model of an organism or community that the file does not name: 21 reactions and 17 genes.

1. pyruvate:NAD+ 2-oxidoreductase (CoA-acetylating), EC 1.2.4.1
   Pyruvate + NAD + CoA -> CO2 + NADH + Acetyl-CoA  (cytosol)
   Genes: ((gnl_DSMZ_unitig_0_quiver_consensus_2559706_2558714 or gnl_DSMZ_unitig_0_quiver_consensus_2608301_2609287) and gnl_DSMZ_unitig_0_quiver_consensus_2607208_2608167) or gnl_DSMZ_unitig_0_quiver_consensus_1889834_1891267 or gnl_DSMZ_unitig_0_quiver_consensus_2557396_2556020 or gnl_DSMZ_unitig_0_quiver_consensus_2558710_2557415 or gnl_DSMZ_unitig_0_quiver_consensus_2609314_2610393 or gnl_DSMZ_unitig_0_quiver_consensus_334214_335647 or gnl_DSMZ_unitig_0_quiver_consensus_3957172_3955823

2. glycine synthase, EC 1.4.4.2
   NAD + Glycine + Tetrahydrofolate -> CO2 + NH3 + NADH + 5-10-Methylenetetrahydrofolate  (cytosol)
   Genes: (gnl_DSMZ_unitig_0_quiver_consensus_5306498_5309332 and gnl_DSMZ_unitig_0_quiver_consensus_6724955_6722085) or gnl_DSMZ_unitig_0_quiver_consensus_1889834_1891267 or gnl_DSMZ_unitig_0_quiver_consensus_2557396_2556020 or gnl_DSMZ_unitig_0_quiver_consensus_334214_335647 or gnl_DSMZ_unitig_0_quiver_consensus_3957172_3955823 or gnl_DSMZ_unitig_0_quiver_consensus_5310882_5311973 or gnl_DSMZ_unitig_0_quiver_consensus_6727847_6726768

3. Dihydrolipoamide:NAD+ oxidoreductase, EC 1.8.1.4, 1.6.4.3
   NAD + Dihydrolipoamide <-> H+ + NADH + Lipoamide  (cytosol)
   Genes: gnl_DSMZ_unitig_0_quiver_consensus_1889834_1891267 or gnl_DSMZ_unitig_0_quiver_consensus_2557396_2556020 or gnl_DSMZ_unitig_0_quiver_consensus_334214_335647 or gnl_DSMZ_unitig_0_quiver_consensus_3957172_3955823

4. 3-methyl-2-oxobutanoate:[dihydrolipoyllysine-residue (2-methylpropanoyl)transferase] lipoyllysine 2-oxidoreductase (decarboxylating, acceptor-2-methylpropanoylating), EC 1.2.4.4, 1.2.4.3
   H+ + 3-Methyl-2-oxobutanoate + Lipoamide -> CO2 + S-(2-Methylpropionyl)-dihydrolipoamide  (cytosol)
   Genes: (gnl_DSMZ_unitig_0_quiver_consensus_2559706_2558714 or gnl_DSMZ_unitig_0_quiver_consensus_2608316_2609293) and gnl_DSMZ_unitig_0_quiver_consensus_2560994_2559774

5. 2-methylpropanoyl-CoA:enzyme N6-(dihydrolipoyl)lysine S-(2-methylpropanoyl)transferase, EC 2.3.1.168
   Isobutyryl-CoA + Dihydrolipoamide <-> CoA + S-(2-Methylpropionyl)-dihydrolipoamide  (cytosol)
   Genes: gnl_DSMZ_unitig_0_quiver_consensus_2558710_2557415

6. rxn07431, EC 1.2.4.4, 1.2.4.3
   Lipoamide + 2-Methyl-1-hydroxypropyl-TPP <-> TPP + S-(2-Methylpropionyl)-dihydrolipoamide  (cytosol)
   Genes: (gnl_DSMZ_unitig_0_quiver_consensus_2559706_2558714 or gnl_DSMZ_unitig_0_quiver_consensus_2608316_2609293) and gnl_DSMZ_unitig_0_quiver_consensus_2560994_2559774

7. rxn07430, EC 1.2.4.4, 1.2.4.3
   H+ + TPP + 3-Methyl-2-oxobutanoate -> CO2 + 2-Methyl-1-hydroxypropyl-TPP  (cytosol)
   Genes: (gnl_DSMZ_unitig_0_quiver_consensus_2559706_2558714 or gnl_DSMZ_unitig_0_quiver_consensus_2608316_2609293) and gnl_DSMZ_unitig_0_quiver_consensus_2560994_2559774

8. rxn07432, EC 1.2.4.4, 1.2.4.3
   H+ + TPP + 4MOP -> CO2 + 3-Methyl-1-hydroxybutyl-TPP  (cytosol)
   Genes: (gnl_DSMZ_unitig_0_quiver_consensus_2559706_2558714 or gnl_DSMZ_unitig_0_quiver_consensus_2608316_2609293) and gnl_DSMZ_unitig_0_quiver_consensus_2560994_2559774

9. rxn07433, EC 1.2.4.4, 1.2.4.3
   Lipoamide + 3-Methyl-1-hydroxybutyl-TPP <-> TPP + S-(3-Methylbutanoyl)-dihydrolipoamide-E  (cytosol)
   Genes: (gnl_DSMZ_unitig_0_quiver_consensus_2559706_2558714 or gnl_DSMZ_unitig_0_quiver_consensus_2608316_2609293) and gnl_DSMZ_unitig_0_quiver_consensus_2560994_2559774

10. rxn07434, EC 1.2.4.4, 1.2.4.3
   H+ + TPP + 3MOP -> CO2 + 2-Methyl-1-hydroxybutyl-TPP  (cytosol)
   Genes: (gnl_DSMZ_unitig_0_quiver_consensus_2559706_2558714 or gnl_DSMZ_unitig_0_quiver_consensus_2608316_2609293) and gnl_DSMZ_unitig_0_quiver_consensus_2560994_2559774

11. rxn07435, EC 1.2.4.4, 1.2.4.3
   Lipoamide + 2-Methyl-1-hydroxybutyl-TPP <-> TPP + S-(2-Methylbutanoyl)-dihydrolipoamide-E  (cytosol)
   Genes: (gnl_DSMZ_unitig_0_quiver_consensus_2559706_2558714 or gnl_DSMZ_unitig_0_quiver_consensus_2608316_2609293) and gnl_DSMZ_unitig_0_quiver_consensus_2560994_2559774

12. (S)-2-methylbutanoyl-CoA:enzyme N6-(dihydrolipoyl)lysine S-(2-methylbutanoyl)transferase, EC 2.3.1.168
   Dihydrolipoamide + 2-Methylbutyryl-CoA <-> CoA + S-(2-Methylbutanoyl)-dihydrolipoamide-E  (cytosol)
   Genes: gnl_DSMZ_unitig_0_quiver_consensus_2558710_2557415

13. 3-methylbutanoyl-CoA:enzyme N6-(dihydrolipoyl)lysine S-(3-methylbutanoyl)transferase, EC 2.3.1.168
   Isovaleryl-CoA + Dihydrolipoamide <-> CoA + S-(3-Methylbutanoyl)-dihydrolipoamide-E  (cytosol)
   Genes: gnl_DSMZ_unitig_0_quiver_consensus_2558710_2557415

14. 4-methyl-2-oxopentanoate:[dihydrolipoyllysine-residue (2-methylpropanoyl)transferase] lipoyllysine 2-oxidoreductase (decarboxylating, acceptor-2-methylpropanoylating), EC 1.2.4.4, 1.2.4.3
   H+ + 4MOP + Lipoamide -> CO2 + S-(3-Methylbutanoyl)-dihydrolipoamide-E  (cytosol)
   Genes: (gnl_DSMZ_unitig_0_quiver_consensus_2559706_2558714 or gnl_DSMZ_unitig_0_quiver_consensus_2608316_2609293) and gnl_DSMZ_unitig_0_quiver_consensus_2560994_2559774

15. (S)-3-Methyl-2-oxopentanoate:[dihydrolipoyllysine-residue (2-methylpropanoyl)transferase] lipoyllysine 2-oxidoreductase (decarboxylating, acceptor-2-methylpropanoylating), EC 1.2.4.4, 1.2.4.3
   H+ + Lipoamide + 3MOP -> CO2 + S-(2-Methylbutanoyl)-dihydrolipoamide-E  (cytosol)
   Genes: (gnl_DSMZ_unitig_0_quiver_consensus_2559706_2558714 or gnl_DSMZ_unitig_0_quiver_consensus_2608316_2609293) and gnl_DSMZ_unitig_0_quiver_consensus_2560994_2559774

16. 2-oxoadipate dehydrogenase complex, EC 1.2.4.2
   H+ + NAD + CoA + 2-Oxoadipate -> CO2 + NADH + Glutaryl-CoA  (cytosol)
   Genes: gnl_DSMZ_unitig_0_quiver_consensus_1885641_1888469 or gnl_DSMZ_unitig_0_quiver_consensus_1888515_1889729 or gnl_DSMZ_unitig_0_quiver_consensus_1889834_1891267 or gnl_DSMZ_unitig_0_quiver_consensus_2557396_2556020 or gnl_DSMZ_unitig_0_quiver_consensus_334214_335647 or gnl_DSMZ_unitig_0_quiver_consensus_3957172_3955823

17. branched chain alpha-keto acid dehydrogenase E2 subunit (din3), EC 2.3.1.168
   Dihydrolipoamide + 2-Methylbutyryl-CoA <-> CoA + S-(2-Methylbutanoyl)-dihydrolipoamide  (cytosol)
   Genes: gnl_DSMZ_unitig_0_quiver_consensus_2558710_2557415

18. branched chain alpha-keto acid dehydrogenase E2 subunit (din3), EC 2.3.1.168
   Isovaleryl-CoA + Dihydrolipoamide <-> CoA + S-(3-Methylbutanoyl)-dihydrolipoamide  (cytosol)
   Genes: gnl_DSMZ_unitig_0_quiver_consensus_2558710_2557415

19. dihydrolipoylprotein:NAD+ oxidoreductase, EC 1.8.1.4, 1.6.4.3
   NAD + Dihydrolipolprotein <-> H+ + NADH + Lipoylprotein  (cytosol)
   Genes: gnl_DSMZ_unitig_0_quiver_consensus_1889834_1891267 or gnl_DSMZ_unitig_0_quiver_consensus_2557396_2556020 or gnl_DSMZ_unitig_0_quiver_consensus_334214_335647 or gnl_DSMZ_unitig_0_quiver_consensus_3957172_3955823

20. 2-Oxoglutarate dehydrogenase complex, EC 1.2.4.2
   NAD + 2-Oxoglutarate + CoA -> CO2 + NADH + Succinyl-CoA  (cytosol)
   Genes: gnl_DSMZ_unitig_0_quiver_consensus_1885641_1888469 or gnl_DSMZ_unitig_0_quiver_consensus_1888515_1889729 or gnl_DSMZ_unitig_0_quiver_consensus_1889834_1891267 or gnl_DSMZ_unitig_0_quiver_consensus_2557396_2556020 or gnl_DSMZ_unitig_0_quiver_consensus_334214_335647 or gnl_DSMZ_unitig_0_quiver_consensus_3957172_3955823

21. enzyme N6-(dihydrolipoyl)lysine:NAD+ oxidoreductase, EC 1.8.1.4, 1.6.4.3
   NAD + Dihydrolipoamide-E <-> H+ + NADH + Enzyme N6-(lipoyl)lysine  (cytosol)
   Genes: gnl_DSMZ_unitig_0_quiver_consensus_1889834_1891267 or gnl_DSMZ_unitig_0_quiver_consensus_2557396_2556020 or gnl_DSMZ_unitig_0_quiver_consensus_334214_335647 or gnl_DSMZ_unitig_0_quiver_consensus_3957172_3955823

Subsystem: 2-oxoisovalerate decarboxylation to isobutanoyl-CoA